One subsystem of GCF_000203855.3_ASM20385v3_genomic (zimmmermann-kogadeeva-group/GEMsembler), a genome-scale metabolic model of an organism or community that the file does not name: 10 reactions and 9 genes.

- L-Glutamate <-> D-Glutamate in the cytosol. glutamate racemase (EC 5.1.1.3), encoded by NC_004567.2_2048993_2048211.
- ATP + D-Glutamate + UDP-N-acetylmuramoyl-L-alanine -> Phosphate + H+ + ADP + UDP-N-acetylmuramoyl-L-alanyl-D-glutamate in the cytosol. UDP-N-acetylmuramoyl-L-alanine:D-glutamate ligase(ADP-forming) (EC 6.3.2.9), encoded by NC_004567.2_1985244_1983889.
- ATP + L-Lysine + UDP-N-acetylmuramoyl-L-alanyl-D-glutamate -> Phosphate + H+ + ADP + UDP-N-acetylmuramoyl-L-alanyl-D-glutamyl-L-lysine in the cytosol. UDP-N-acetylmuramoyl-L-alanyl-D-glutamate:L-lysine gamma-ligase (ADP-forming) (EC 6.3.2.7), encoded by NC_004567.2_908012_906552.
- ATP + Ala-Ala + UDP-N-acetylmuramoyl-L-alanyl-D-glutamyl-L-lysine -> Phosphate + H+ + ADP + UDP-N-acetylmuramoyl-L-alanyl-D-glutamyl-L-lysyl-D-alanyl-D-alanine in the cytosol. UDP-N-acetylmuramoyl-L-alanyl-D-glutamyl-L-lysine:alanyl-D-alanine ligase (ADP-forming) (EC 6.3.2.10), encoded by NC_004567.2_463719_465008.
- Phosphoenolpyruvate + UDP-N-acetylglucosamine -> Phosphate + UDP-N-acetylglucosamine enolpyruvate in the cytosol. Phosphoenolpyruvate:UDP-N-acetyl-D-glucosamine 1-carboxyvinyl-transferase (EC 2.5.1.7), encoded by NC_004567.2_2133300_2132050 or NC_004567.2_455853_457100.
- H+ + NADH + UDP-N-acetylglucosamine enolpyruvate -> NAD + UDP-MurNAc in the cytosol. UDP-N-acetylmuramate:NADP+ oxidoreductase (EC 1.3.1.98, 1.1.1.158), encoded by NC_004567.2_753276_754139.
- ATP + L-Alanine + UDP-MurNAc -> Phosphate + H+ + ADP + UDP-N-acetylmuramoyl-L-alanine in the cytosol. UDP-N-acetylmuramate:L-alanine ligase (ADP-forming) (EC 6.3.2.8), encoded by NC_004567.2_1339453_1340736.
- H+ + NADPH + UDP-N-acetylglucosamine enolpyruvate -> NADP + UDP-MurNAc in the cytosol. UDP-N-acetylmuramate:NADP+ oxidoreductase (EC 1.3.1.98, 1.1.1.158), encoded by NC_004567.2_753276_754139.
- ATP + 2 D-Alanine -> Phosphate + H+ + ADP + Ala-Ala in the cytosol. D-AlanineD-Alanine ligase (ADP-forming) (EC 6.3.2.4), encoded by NC_004567.2_2121608_2120553.
- ATP + Ala-Ala + UDP-N-acetylmuramoyl-L-alanyl-D-gamma-glutamyl-meso-2-6-diaminopimelate -> Phosphate + H+ + ADP + UDP-N-acetylmuramoyl-L-alanyl-D-glutamyl-6-carboxy-L-lysyl-D-alanyl- D-alanine in the cytosol. UDP-N-acetylmuramoyl-L-alanyl-D-glutamyl-meso-2,6-diaminoheptanedioate:D-alanyl-D-alanine ligase(ADP-forming) (EC 6.3.2.10), encoded by NC_004567.2_463719_465008.

Subsystem: UDP-N-acetylmuramoyl-pentapeptide biosynthesis II (lysine-containing)